Biosynthesis of cofactors - Mugil cephalus (flathead mullet)
KEGG pathway mcep01240
Organism: Mugil cephalus (flathead mullet) (Eukaryotes > Animals > Fishes > other Teleostei)
Genes are placed on KEGG's reference pathway by orthology. The organism may not use every step.
Class: Pathway map

Heme biosynthesis, animals and fungi, glycine => heme (module M00868, complete in this genome)
1) Glycine => 5-Aminolevulinate. Succinyl-CoA + Glycine <=> 5-Aminolevulinate + CoA + CO2 (R00830, EC 2.3.1.37). Catalysed by 5-aminolevulinate synthase: alas1 (125007156), alas2 (125017613), 125018219.
2) 5-Aminolevulinate => Porphobilinogen. 2 5-Aminolevulinate <=> Porphobilinogen + 2 H2O (R00036, EC 4.2.1.24). Catalysed by porphobilinogen synthase: alad (124996675).
3) Porphobilinogen => Hydroxymethylbilane. 4 Porphobilinogen + H2O <=> Hydroxymethylbilane + 4 Ammonia (R00084, EC 2.5.1.61). Catalysed by hydroxymethylbilane synthase: hmbsb (125013549).
4) Hydroxymethylbilane => Uroporphyrinogen III. Hydroxymethylbilane <=> Uroporphyrinogen III + H2O (R03165, EC 4.2.1.75). Catalysed by uroporphyrinogen-III synthase: uros (125022495).
5) Uroporphyrinogen III => Coproporphyrinogen III. Uroporphyrinogen III <=> Coproporphyrinogen III + 4 CO2 (R03197, EC 4.1.1.37). Catalysed by uroporphyrinogen decarboxylase: urod (125011475).
6) Coproporphyrinogen III => Protoporphyrinogen IX. Coproporphyrinogen III + Oxygen <=> Protoporphyrinogen IX + 2 CO2 + 2 H2O (R03220, EC 1.3.3.3). Catalysed by coproporphyrinogen III oxidase: cpox (125009104).
7) Protoporphyrinogen IX => Protoporphyrin. Protoporphyrinogen IX + 3 Oxygen <=> Protoporphyrin + 3 Hydrogen peroxide (R03222, EC 1.3.3.4). Catalysed by protoporphyrinogen/coproporphyrinogen III oxidase: ppox (125016786).
8) Protoporphyrin => Heme. Protoporphyrin + Fe2+ <=> Heme + 2 H+ (R00310, EC 4.98.1.1). Catalysed by protoporphyrin/coproporphyrin ferrochelatase: fech (124996601).

NAD biosynthesis, tryptophan => quinolinate => NAD (module M00912, complete in this genome)
1) L-Tryptophan => L-Formylkynurenine. L-Tryptophan + Oxygen <=> L-Formylkynurenine (R00678, EC 1.13.11.11, 1.13.11.52). Catalysed by tryptophan 2,3-dioxygenase: tdo2a (125008511); indoleamine 2,3-dioxygenase: ido1 (125011925), 125018475.
2) L-Formylkynurenine => L-Kynurenine. L-Formylkynurenine + H2O <=> Formate + L-Kynurenine (R01959, EC 3.5.1.9). Catalysed by arylformamidase: afmid (125003976).
3) L-Kynurenine => 3-Hydroxy-L-kynurenine. L-Kynurenine + Oxygen + NADPH + H+ <=> 3-Hydroxy-L-kynurenine + NADP+ + H2O (R01960, EC 1.14.13.9). Catalysed by kynurenine 3-monooxygenase: 125019232.
4) 3-Hydroxy-L-kynurenine => 3-Hydroxyanthranilate. 3-Hydroxy-L-kynurenine + H2O <=> 3-Hydroxyanthranilate + L-Alanine (R02668, EC 3.7.1.3). Catalysed by kynureninase: kynu (125001250).
5) 3-Hydroxyanthranilate => 2-Amino-3-carboxymuconate semialdehyde. 3-Hydroxyanthranilate + Oxygen <=> 2-Amino-3-carboxymuconate semialdehyde (R02665, EC 1.13.11.6). Catalysed by 3-hydroxyanthranilate 3,4-dioxygenase: haao (125018377).
6) 2-Amino-3-carboxymuconate semialdehyde => Quinolinate. Quinolinate + H2O <=> 2-Amino-3-carboxymuconate semialdehyde (R04293). Non-enzymatic.
7) Quinolinate => Nicotinate D-ribonucleotide. Nicotinate D-ribonucleotide + Diphosphate + CO2 <=> Quinolinate + 5-Phospho-alpha-D-ribose 1-diphosphate (R03348, EC 2.4.2.19). Catalysed by nicotinate-nucleotide pyrophosphorylase (carboxylating): 125004647.
8) Nicotinate D-ribonucleotide => Deamino-NAD+. ATP + Nicotinate D-ribonucleotide <=> Diphosphate + Deamino-NAD+ (R03005, EC 2.7.7.1, 2.7.7.18). Catalysed by nicotinamide mononucleotide adenylyltransferase: 125010613, nmnat2 (125011016), nmnat3 (125011211), nmnat1 (125021753).
9) Deamino-NAD+ => NAD+. ATP + Deamino-NAD+ + L-Glutamine + H2O <=> AMP + Diphosphate + NAD+ + L-Glutamate (R00257, EC 6.3.5.1). Catalysed by NAD+ synthase (glutamine-hydrolysing): nadsyn1 (125005962).

Ubiquinone biosynthesis, eukaryotes, 4-hydroxybenzoate + polyprenyl-PP => ubiquinone (module M00128, complete in this genome)
1) 4-Hydroxybenzoate + all-trans-Polyprenyl diphosphate => 4-Hydroxy-3-polyprenylbenzoate. all-trans-Polyprenyl diphosphate + 4-Hydroxybenzoate <=> 4-Hydroxy-3-polyprenylbenzoate + Diphosphate (R05000, EC 2.5.1.39). Catalysed by 4-hydroxybenzoate polyprenyltransferase: coq2 (125011667).
2) 4-Hydroxy-3-polyprenylbenzoate => 3,4-Dihydroxy-5-polyprenylbenzoate. 4-Hydroxy-3-polyprenylbenzoate + 2 Reduced [2Fe-2S] ferredoxin + Oxygen + 2 H+ <=> 3,4-Dihydroxy-5-polyprenylbenzoate + 2 Oxidized [2Fe-2S] ferredoxin + H2O (R08770, EC 1.14.15.45). Catalysed by 4-hydroxy-3-polyprenylbenzoate 5-hydroxylase / 2-methoxy-6-polyprenylphenol 4-hydroxylase: coq6 (125023426).
3) 3,4-Dihydroxy-5-polyprenylbenzoate => 3-Methoxy-4-hydroxy-5-polyprenylbenzoate. 3,4-Dihydroxy-5-polyprenylbenzoate + S-Adenosyl-L-methionine <=> 3-Methoxy-4-hydroxy-5-polyprenylbenzoate + S-Adenosyl-L-homocysteine (R08771, EC 2.1.1.114). Catalysed by polyprenyldihydroxybenzoate methyltransferase / 3-demethylubiquinol 3-O-methyltransferase: coq3 (125016197).
4) 3-Methoxy-4-hydroxy-5-polyprenylbenzoate => 2-Polyprenyl-6-methoxyphenol. 3-Methoxy-4-hydroxy-5-polyprenylbenzoate <=> 2-Polyprenyl-6-methoxyphenol + CO2 (R08772, EC 4.1.1.130). Catalysed by 4-hydroxy-3-methoxy-5-polyprenylbenzoate decarboxylase: coq4 (124996427).
5) 2-Polyprenyl-6-methoxyphenol => 2-Methoxy-6-all-trans-polyprenyl-1,4-benzoquinol. 2-Polyprenyl-6-methoxyphenol + 2 Reduced [2Fe-2S] ferredoxin + Oxygen + 2 H+ <=> 2-Methoxy-6-all-trans-polyprenyl-1,4-benzoquinol + 2 Oxidized [2Fe-2S] ferredoxin + H2O (R13426, EC 1.14.15.46). Catalysed by 4-hydroxy-3-polyprenylbenzoate 5-hydroxylase / 2-methoxy-6-polyprenylphenol 4-hydroxylase: coq6.
6) 2-Methoxy-6-all-trans-polyprenyl-1,4-benzoquinol => 5-Methoxy-2-methyl-3-(all-trans-polyprenyl)benzene-1,4-diol. S-Adenosyl-L-methionine + 2-Methoxy-6-all-trans-polyprenyl-1,4-benzoquinol <=> S-Adenosyl-L-homocysteine + 5-Methoxy-2-methyl-3-(all-trans-polyprenyl)benzene-1,4-diol (R09737, EC 2.1.1.201). Catalysed by 2-methoxy-6-polyprenyl-1,4-benzoquinol methylase: coq5 (125012082).
7) 5-Methoxy-2-methyl-3-(all-trans-polyprenyl)benzene-1,4-diol => 2-Polyprenyl-3-methyl-6-methoxy-1,4-benzoquinone. Reaction R13456. No gene is listed for this step.
8) 2-Polyprenyl-3-methyl-6-methoxy-1,4-benzoquinone => 2-Polyprenyl-3-methyl-5-hydroxy-6-methoxy-1,4-benzoquinone. 2-Polyprenyl-3-methyl-6-methoxy-1,4-benzoquinone + NADH + Oxygen <=> 2-Polyprenyl-3-methyl-5-hydroxy-6-methoxy-1,4-benzoquinone + NAD+ + H2O (R13408, EC 1.14.13.253). Catalysed by 3-demethoxyubiquinone 3-hydroxylase (NADH): coq7 (125004176).
9) 2-Polyprenyl-3-methyl-5-hydroxy-6-methoxy-1,4-benzoquinone => Ubiquinone. 2-Polyprenyl-3-methyl-5-hydroxy-6-methoxy-1,4-benzoquinone + S-Adenosyl-L-methionine <=> Ubiquinone + S-Adenosyl-L-homocysteine (R08781, EC 2.1.1.64). Catalysed by polyprenyldihydroxybenzoate methyltransferase / 3-demethylubiquinol 3-O-methyltransferase: coq3.

Adenine ribonucleotide biosynthesis, IMP => ADP,ATP (module M00049, complete in this genome)
1) IMP => N6-(1,2-Dicarboxyethyl)-AMP. GTP + IMP + L-Aspartate <=> GDP + Orthophosphate + N6-(1,2-Dicarboxyethyl)-AMP (R01135, EC 6.3.4.4). Catalysed by adenylosuccinate synthase: 125018807, adss2l (125021694), adss1 (125023416).
2) N6-(1,2-Dicarboxyethyl)-AMP => AMP. N6-(1,2-Dicarboxyethyl)-AMP <=> Fumarate + AMP (R01083, EC 4.3.2.2). Catalysed by adenylosuccinate lyase: adsl (124998066).
3) AMP => ADP. ATP + AMP <=> 2 ADP (R00127, EC 2.7.4.3). Catalysed by adenylate kinase: ak1 (124996659), 124998700, ak4 (125009755), ak5 (125010787), ak8 (125012683), ak2 (125020518), ak7b (125023791); adenylate kinase: ak6 (125011576); adenylate/nucleoside-diphosphate kinase: ak9 (124998987). Alternatively: Nucleoside triphosphate + AMP <=> NDP + ADP (R00333, EC 2.7.4.10). Catalysed by nucleoside-triphosphate--adenylate kinase: ak3 (124996518).
4) ADP => ATP. ATP + NDP <=> ADP + Nucleoside triphosphate (R00331, EC 2.7.4.6). Catalysed by nucleoside-diphosphate kinase: 124997669, 124998419, nme3 (124998422), nme6 (124998738), nme7 (125009415), 125022174; adenylate/nucleoside-diphosphate kinase: ak9.

Pyrimidine ribonucleotide biosynthesis, UMP => UDP/UTP,CDP/CTP (module M00052, complete in this genome)
1) UMP <=> UDP. ATP + UMP <=> ADP + UDP (R00158, EC 2.7.4.14). Catalysed by UMP-CMP kinase: cmpk1 (125010542); UMP-CMP kinase 2, mitochondrial: cmpk2 (125023149).
2) UDP <=> UTP. ATP + UDP <=> ADP + UTP (R00156, EC 2.7.4.6). Catalysed by nucleoside-diphosphate kinase: 124997669, 124998419, nme3, nme6, nme7, 125022174; adenylate/nucleoside-diphosphate kinase: ak9.
3) UTP => CTP. ATP + UTP + Ammonia <=> ADP + Orthophosphate + CTP (R00571, EC 6.3.4.2). Catalysed by CTP synthase: 125015877, ctps1a (125020365). Alternatively: ATP + UTP + L-Glutamine + H2O <=> ADP + Orthophosphate + CTP + L-Glutamate (R00573, EC 6.3.4.2). Catalysed by CTP synthase: 125015877, ctps1a.
4) CTP <=> CDP. ATP + CDP <=> ADP + CTP (R00570, EC 2.7.4.6). Catalysed by nucleoside-diphosphate kinase: 124997669, 124998419, nme3, nme6, nme7, 125022174; adenylate/nucleoside-diphosphate kinase: ak9.

C1-unit interconversion, eukaryotes (module M00141, complete in this genome)
1) Tetrahydrofolate => 5,10-Methylenetetrahydrofolate. 5,10-Methylenetetrahydrofolate + Glycine + H2O <=> Tetrahydrofolate + L-Serine (R00945, EC 2.1.2.1). Catalysed by glycine hydroxymethyltransferase: shmt1 (124998185), 124998884, shmt2 (125006803).
2) 5,10-Methylenetetrahydrofolate <=> 5,10-Methenyltetrahydrofolate. 5,10-Methylenetetrahydrofolate + NADP+ <=> 5,10-Methenyltetrahydrofolate + NADPH (R01220, EC 1.5.1.5). Catalysed by methylenetetrahydrofolate dehydrogenase (NADP+) / methenyltetrahydrofolate cyclohydrolase / formyltetrahydrofolate synthetase: mthfd1b (125024013). Alternatively: 5,10-Methylenetetrahydrofolate + NAD+ <=> 5,10-Methenyltetrahydrofolate + NADH (R01218, EC 1.5.1.15). Catalysed by methylenetetrahydrofolate dehydrogenase(NAD+) / 5,10-methenyltetrahydrofolate cyclohydrolase: 125011688, mthfd2 (125012175).
3) 5,10-Methenyltetrahydrofolate <=> 10-Formyltetrahydrofolate. 5,10-Methenyltetrahydrofolate + H2O <=> 10-Formyltetrahydrofolate + H+ (R01655, EC 3.5.4.9). Catalysed by methylenetetrahydrofolate dehydrogenase (NADP+) / methenyltetrahydrofolate cyclohydrolase / formyltetrahydrofolate synthetase: mthfd1b; methylenetetrahydrofolate dehydrogenase(NAD+) / 5,10-methenyltetrahydrofolate cyclohydrolase: 125011688, mthfd2.
4) 10-Formyltetrahydrofolate => Tetrahydrofolate. Tetrahydrofolate + Formate + ATP <=> ADP + Orthophosphate + 10-Formyltetrahydrofolate (R00943, EC 6.3.4.3). Catalysed by methylenetetrahydrofolate dehydrogenase (NADP+) / methenyltetrahydrofolate cyclohydrolase / formyltetrahydrofolate synthetase: mthfd1b; monofunctional C1-tetrahydrofolate synthase, mitochondrial: mthfd1l (124999073).

Coenzyme A biosynthesis, pantothenate => CoA (module M00120, complete in this genome)
1) Pantothenate => D-4'-Phosphopantothenate. ATP + Pantothenate <=> ADP + D-4'-Phosphopantothenate (R03018, EC 2.7.1.33). Catalysed by type II pantothenate kinase: pank1a (125018550), pank2 (125024085).
2) D-4'-Phosphopantothenate => (R)-4'-Phosphopantothenoyl-L-cysteine. ATP + D-4'-Phosphopantothenate + L-Cysteine <=> AMP + Diphosphate + (R)-4'-Phosphopantothenoyl-L-cysteine (R04230, EC 6.3.2.51). Catalysed by phosphopantothenate---cysteine ligase (ATP): ppcs (125006783).
3) (R)-4'-Phosphopantothenoyl-L-cysteine => Pantetheine 4'-phosphate. (R)-4'-Phosphopantothenoyl-L-cysteine <=> Pantetheine 4'-phosphate + CO2 (R03269, EC 4.1.1.36). Catalysed by phosphopantothenoylcysteine decarboxylase: ppcdc (125014802).
4) Pantetheine 4'-phosphate => Dephospho-CoA. ATP + Pantetheine 4'-phosphate <=> Diphosphate + Dephospho-CoA (R03035, EC 2.7.7.3). Catalysed by phosphopantetheine adenylyltransferase / dephospho-CoA kinase: coasy (125022709).
5) Dephospho-CoA => CoA. ATP + Dephospho-CoA <=> ADP + CoA (R00130, EC 2.7.1.24). Catalysed by dephospho-CoA kinase: dcakd (125022898); phosphopantetheine adenylyltransferase / dephospho-CoA kinase: coasy.

Molybdenum cofactor biosynthesis, GTP => molybdenum cofactor (module M00880, complete in this genome)
1) GTP => (8S)-3',8-Cyclo-7,8-dihydroguanosine 5'-triphosphate. GTP + S-Adenosyl-L-methionine + Reduced acceptor <=> (8S)-3',8-Cyclo-7,8-dihydroguanosine 5'-triphosphate + 5'-Deoxyadenosine + L-Methionine + Acceptor (R09394, EC 4.1.99.22). Catalysed by GTP 3',8-cyclase / cyclic pyranopterin monophosphate synthase: mocs1 (125024040).
2) (8S)-3',8-Cyclo-7,8-dihydroguanosine 5'-triphosphate => Precursor Z. (8S)-3',8-Cyclo-7,8-dihydroguanosine 5'-triphosphate + H2O <=> Precursor Z + Diphosphate (R11372, EC 4.6.1.17). Catalysed by GTP 3',8-cyclase / cyclic pyranopterin monophosphate synthase: mocs1.
3) Precursor Z => Molybdopterin. Precursor Z + 2 Thiocarboxy-[sulfur-carrier protein] <=> Molybdopterin + 2 Sulfur-carrier protein (R09395, EC 2.8.1.12). Catalysed by molybdopterin synthase catalytic subunit: 124996668.
4) Molybdopterin => Adenylated molybdopterin. ATP + Molybdopterin <=> Diphosphate + Adenylated molybdopterin (R09726, EC 2.7.7.75). Catalysed by gephyrin: gphnb (124999156), gphna (125023269).
5) Adenylated molybdopterin => Molybdoenzyme molybdenum cofactor. Adenylated molybdopterin + Molybdate <=> Molybdoenzyme molybdenum cofactor + AMP + H2O (R09735, EC 2.10.1.1). Catalysed by gephyrin: gphnb, gphna.

Lipoic acid biosynthesis, animals and bacteria, octanoyl-ACP => dihydrolipoyl-H => dihydrolipoyl-E2 (module M00883, complete in this genome)
1) Octanoyl-[acp] => [Glycine cleavage system H]-N6-octanoyl-L-lysine. Octanoyl-[acp] + Glycine cleavage system H <=> [Glycine cleavage system H]-N6-octanoyl-L-lysine + Acyl-carrier protein (R12428, EC 2.3.1.181). Catalysed by lipoyl(octanoyl) transferase 2: lipt2 (125013739).
2) [Glycine cleavage system H]-N6-octanoyl-L-lysine => Dihydrolipoylprotein. [Glycine cleavage system H]-N6-octanoyl-L-lysine + [Fe-S] cluster scaffold protein carrying a [4Fe-4S]2+ cluster + 2 S-Adenosyl-L-methionine + 2 Reduced [2Fe-2S] ferredoxin + 8 H+ <=> Dihydrolipoylprotein + [Fe-S] cluster scaffold protein + 2 Hydrogen sulfide + 4 Fe2+ + 2 L-Methionine + 2 5'-Deoxyadenosine + 2 Oxidized [2Fe-2S] ferredoxin (R12424, EC 2.8.1.8). Catalysed by lipoyl synthase: lias (125003425).
3) Dihydrolipoylprotein => Enzyme N6-(dihydrolipoyl)lysine. Dihydrolipoylprotein + Lipoyl-carrier protein E2 <=> Glycine cleavage system H + Enzyme N6-(dihydrolipoyl)lysine (R12432, EC 2.3.1.204). Catalysed by lipoyltransferase 1: lipt1 (125000670).

Glutathione biosynthesis, glutamate => glutathione (module M00118, complete in this genome)
1) L-Glutamate => gamma-L-Glutamyl-L-cysteine. ATP + L-Glutamate + L-Cysteine <=> ADP + Orthophosphate + gamma-L-Glutamyl-L-cysteine (R00894, EC 6.3.2.2). Catalysed by glutamate---cysteine ligase catalytic subunit: gclc (125019173); glutamate---cysteine ligase regulatory subunit: gclm (125009060).
2) gamma-L-Glutamyl-L-cysteine => Glutathione. ATP + gamma-L-Glutamyl-L-cysteine + Glycine <=> ADP + Orthophosphate + Glutathione (R00497, EC 6.3.2.3). Catalysed by glutathione synthase: 125015485, gss (125015495).

Ascorbate biosynthesis, animals, glucose-1P => ascorbate (module M00129, partly present)
1) D-Glucose 1-phosphate => UDP-glucose. UTP + D-Glucose 1-phosphate <=> Diphosphate + UDP-glucose (R00289, EC 2.7.7.9). Catalysed by UTP--glucose-1-phosphate uridylyltransferase: 125003556, ugp2b (125019338).
2) UDP-glucose => UDP-glucuronate. UDP-glucose + H2O + 2 NAD+ <=> UDP-glucuronate + 2 NADH + 2 H+ (R00286, EC 1.1.1.22). Catalysed by UDPglucose 6-dehydrogenase: ugdh (125003424).
3) UDP-glucuronate => beta-D-Glucuronoside. UDP-glucuronate + ROH <=> UDP + beta-D-Glucuronoside (R01383, EC 2.4.1.17). Catalysed by glucuronosyltransferase: 125005451, 125005516, 125005517, 125005518, 125005863, 125005864, 125005988, 125010469, 125012034, 125012534, 125014384, 125017945, ugt5g1 (125021455), 125021631, 125021632, 125022592.
4) beta-D-Glucuronoside => D-Glucuronate. H2O + beta-D-Glucuronoside <=> D-Glucuronate + Alcohol (R01478, EC 3.2.1.31). Catalysed by beta-glucuronidase: gusb (125021689).
5) D-Glucuronate => L-Gulonate. L-Gulonate + NADP+ <=> D-Glucuronate + NADPH + H+ (R01481, EC 1.1.1.2). Catalysed by alcohol dehydrogenase (NADP+): akr1a1b (125009054), akr1a1a (125012063).
6) L-Gulonate => L-Gulono-1,4-lactone. L-Gulono-1,4-lactone + H2O <=> L-Gulonate (R02933, EC 3.1.1.17). Catalysed by gluconolactonase: rgn (125000923).
7) L-Gulono-1,4-lactone => Ascorbate. Reaction R03184 then R00647 or R10053. No gene is listed for this step.

Heme biosynthesis, bacteria, glutamyl-tRNA => coproporphyrin III => heme (module M00926, partly present)
1) L-Glutamyl-tRNA(Glu) => (S)-4-Amino-5-oxopentanoate. Reaction R04109. No gene is listed for this step.
2) (S)-4-Amino-5-oxopentanoate => 5-Aminolevulinate. Reaction R02272. No gene is listed for this step.
3) 5-Aminolevulinate => Porphobilinogen. Reaction R00036 (alad), as in step 2 of module M00868.
4) Porphobilinogen => Hydroxymethylbilane. Reaction R00084 (hmbsb), as in step 3 of module M00868.
5) Hydroxymethylbilane => Uroporphyrinogen III. Reaction R03165 (uros), as in step 4 of module M00868.
6) Uroporphyrinogen III => Coproporphyrinogen III. Reaction R03197 (urod), as in step 5 of module M00868.
7) Coproporphyrinogen III => Coproporphyrin III. Coproporphyrinogen III + 3 Oxygen <=> Coproporphyrin III + 3 Hydrogen peroxide (R04178, EC 1.3.3.15). Catalysed by protoporphyrinogen/coproporphyrinogen III oxidase: ppox.
8) Coproporphyrin III => Fe-coproporphyrin III. Fe-coproporphyrin III + 2 H+ <=> Coproporphyrin III + Fe2+ (R11329, EC 4.99.1.9). Catalysed by protoporphyrin/coproporphyrin ferrochelatase: fech.
9) Fe-coproporphyrin III => Heme. Reaction R11522. No gene is listed for this step.

NAD biosynthesis, aspartate => quinolinate => NAD (module M00115, partly present)
1) L-Aspartate => Iminoaspartate. L-Aspartate + NAD+ <=> Iminoaspartate + NADH + H+ (R07410, EC 1.4.1.21). Catalysed by aspartate dehydrogenase: aspdh (124997532). Alternatively: L-Aspartate + NADP+ <=> Iminoaspartate + NADPH + H+ (R07407, EC 1.4.1.21). Catalysed by aspartate dehydrogenase: aspdh.
2) Iminoaspartate => Quinolinate. Reaction R04292. No gene is listed for this step.
3) Quinolinate => Nicotinate D-ribonucleotide. Reaction R03348 (125004647), as in step 7 of module M00912.
4) Nicotinate D-ribonucleotide => Deamino-NAD+. Reaction R03005 (125010613, nmnat2, nmnat3, nmnat1), as in step 8 of module M00912.
5) Deamino-NAD+ => NAD+. Reaction R00257 (nadsyn1), as in step 9 of module M00912.

Lipoic acid biosynthesis, plants and bacteria, octanoyl-ACP => dihydrolipoyl-E2/H (module M00881, partly present)
1) Octanoyl-[acp] => [Lipoyl-carrier protein E2]-N6-octanoyl-L-lysine. Octanoyl-[acp] + Lipoyl-carrier protein E2 <=> [Lipoyl-carrier protein E2]-N6-octanoyl-L-lysine + Acyl-carrier protein (R12427, EC 2.3.1.181). Catalysed by lipoyltransferase 1: lipt1.
2) [Lipoyl-carrier protein E2]-N6-octanoyl-L-lysine => Enzyme N6-(dihydrolipoyl)lysine. [Lipoyl-carrier protein E2]-N6-octanoyl-L-lysine + [Fe-S] cluster scaffold protein carrying a [4Fe-4S]2+ cluster + 2 S-Adenosyl-L-methionine + 2 Reduced [2Fe-2S] ferredoxin + 8 H+ <=> Enzyme N6-(dihydrolipoyl)lysine + [Fe-S] cluster scaffold protein + 2 Hydrogen sulfide + 4 Fe2+ + 2 L-Methionine + 2 5'-Deoxyadenosine + 2 Oxidized [2Fe-2S] ferredoxin (R12423, EC 2.8.1.8). Catalysed by lipoyl synthase: lias.
3) From the substrate of step 1: Octanoyl-[acp] => [Glycine cleavage system H]-N6-octanoyl-L-lysine. Reaction R12428 (lipt2), as in step 1 of module M00883.
4) [Glycine cleavage system H]-N6-octanoyl-L-lysine => Dihydrolipoylprotein. Reaction R12424 (lias), as in step 2 of module M00883.

Further reactions
- L-Glutamate => L-Glutamyl-tRNA(Glu). tRNA(Glu) + L-Glutamate + ATP <=> L-Glutamyl-tRNA(Glu) + Diphosphate + AMP (R05578, EC 6.1.1.17). Catalysed by glutamyl-tRNA synthetase: ears2 (125003819); bifunctional glutamyl/prolyl-tRNA synthetase: eprs1 (125005039).
- Malonyl-[acp] methyl ester => 3-Ketoglutaryl-[acp] methyl ester. Malonyl-[acp] methyl ester + Malonyl-[acyl-carrier protein] <=> 3-Ketoglutaryl-[acp] methyl ester + CO2 + Acyl-carrier protein (R10115, EC 2.3.1.179). Catalysed by 3-oxoacyl-[acyl-carrier-protein] synthase II: 125019464, 125019465.
- Glutaryl-[acp] methyl ester => 3-Ketopimeloyl-[acp] methyl ester. Glutaryl-[acp] methyl ester + Malonyl-[acyl-carrier protein] <=> 3-Ketopimeloyl-[acp] methyl ester + CO2 + Acyl-carrier protein (R10119, EC 2.3.1.179). Catalysed by 3-oxoacyl-[acyl-carrier-protein] synthase II: 125019464, 125019465.
- Riboflavin => FMN. ATP + Riboflavin <=> ADP + FMN (R00549, EC 2.7.1.26). Catalysed by riboflavin kinase: 125012222, rfk (125012578).
- FMN => FAD. ATP + FMN <=> Diphosphate + FAD (R00161, EC 2.7.7.2). Catalysed by FAD synthetase: flad1 (125016031).
- 5-Methoxy-2-methyl-3-(all-trans-polyprenyl)benzene-1,4-diol => 3-Demethylubiquinol. 5-Methoxy-2-methyl-3-(all-trans-polyprenyl)benzene-1,4-diol + Reduced acceptor + Oxygen <=> 3-Demethylubiquinol + Acceptor + H2O (R12067, EC 1.14.99.60). Catalysed by 3-demethoxyubiquinol 3-hydroxylase: coq7.
- Cob(II)yrinate a,c diamide => Adenosyl cobyrinate a,c diamide. 2 ATP + 2 Cob(II)yrinate a,c diamide + [Reduced NADPH---hemoprotein reductase] <=> 2 Triphosphate + 2 Adenosyl cobyrinate a,c diamide + [Oxidized NADPH---hemoprotein reductase] (R12184, EC 2.5.1.17). Catalysed by cob(I)alamin adenosyltransferase: mmab (125012188).
- D-Fructose 6-phosphate => D-Mannose 6-phosphate. D-Mannose 6-phosphate <=> D-Fructose 6-phosphate (R00772, EC 5.3.1.8). Catalysed by mannose-6-phosphate isomerase: mpi (125014896).
- D-Mannose 6-phosphate <=> D-Mannose 1-phosphate (R01818, EC 5.4.2.8). Catalysed by phosphomannomutase: pmm1 (124997842), pmm2 (125004149), 125004359.
- D-Mannose 1-phosphate => GDP-mannose. GTP + D-Mannose 1-phosphate <=> Diphosphate + GDP-mannose (R00885, EC 2.7.7.13). Catalysed by mannose-1-phosphate guanylyltransferase: gmppb (125007166), gmppaa (125018139).
- Dihydropteroate => Dihydrofolate. ATP + Dihydropteroate + L-Glutamate <=> ADP + Orthophosphate + Dihydrofolate (R02237, EC 6.3.2.17). Catalysed by folylpolyglutamate synthase: fpgs (124996959), 125012358.
- Dihydrofolate <=> Tetrahydrofolate. Tetrahydrofolate + NAD+ <=> Dihydrofolate + NADH + H+ (R00936, EC 1.5.1.3). Catalysed by dihydrofolate reductase: dhfr (125011894), zgc:153031 (125015011).
- Dihydrofolate <=> Tetrahydrofolate. Tetrahydrofolate + NADP+ <=> Dihydrofolate + NADPH + H+ (R00939, EC 1.5.1.3). Catalysed by dihydrofolate reductase: dhfr, zgc:153031.
- 2-Oxo-3-hydroxy-4-phosphobutanoate <=> O-Phospho-4-hydroxy-L-threonine. O-Phospho-4-hydroxy-L-threonine + 2-Oxoglutarate <=> 2-Oxo-3-hydroxy-4-phosphobutanoate + L-Glutamate (R05085, EC 2.6.1.52). Catalysed by phosphoserine aminotransferase: psat1 (125011578).
- Pyridoxine phosphate => Pyridoxal phosphate. Pyridoxine phosphate + Oxygen <=> Hydrogen peroxide + Pyridoxal phosphate (R00278, EC 1.4.3.5). Catalysed by pyridoxamine 5'-phosphate oxidase: pnpo (125022744).
- Thiamin monophosphate => Thiamine. Thiamin monophosphate + H2O <=> Thiamine + Orthophosphate (R02135, EC 3.1.3.1). Catalysed by alkaline phosphatase: alpl (125007167), alpi.1 (125008908), 125010027, alp3 (125012985).
- Thiamine => Thiamin diphosphate. ATP + Thiamine <=> AMP + Thiamin diphosphate (R00619, EC 2.7.6.2). Catalysed by thiamine pyrophosphokinase: tpk1 (124995521).
- (S)-Dihydroorotate => Orotate. (S)-Dihydroorotate + Quinone <=> Orotate + Hydroquinone (R01868, EC 1.3.5.2). Catalysed by dihydroorotate dehydrogenase: dhodh (125005973).
- Orotate + 5-Phospho-alpha-D-ribose 1-diphosphate => Orotidine 5'-phosphate. Orotidine 5'-phosphate + Diphosphate <=> Orotate + 5-Phospho-alpha-D-ribose 1-diphosphate (R01870, EC 2.4.2.10). Catalysed by uridine monophosphate synthetase: umps (125017554).
- Orotidine 5'-phosphate => UMP. Orotidine 5'-phosphate <=> UMP + CO2 (R00965, EC 4.1.1.23). Catalysed by uridine monophosphate synthetase: umps.
- L-Valine <=> 3-Methyl-2-oxobutanoic acid. L-Valine + 2-Oxoglutarate <=> 3-Methyl-2-oxobutanoic acid + L-Glutamate (R01214, EC 2.6.1.42). Catalysed by branched-chain amino acid aminotransferase: 124998265, bcat1 (124999977).
- 3-Aminopropanal => beta-Alanine. 3-Aminopropanal + NAD+ + H2O <=> beta-Alanine + NADH + H+ (R00904, EC 1.2.1.3). Catalysed by aldehyde dehydrogenase (NAD+): aldh16a1 (124997597), 125013531, 125014106, 125016696, 125021607.
- 7,8-Dihydroneopterin 3'-triphosphate => 7,8-Dihydroneopterin. 7,8-Dihydroneopterin 3'-triphosphate + 3 H2O <=> 7,8-Dihydroneopterin + 3 Orthophosphate (R04620, EC 3.1.3.1). Catalysed by alkaline phosphatase: alpl, alpi.1, 125010027, alp3.
- Phylloquinol => Vitamin K1 epoxide. Gla protein + Vitamin K1 epoxide + H2O <=> Gla protein precursor + Phylloquinol + CO2 + Oxygen (R05144, EC 4.1.1.90). Catalysed by vitamin K-dependent gamma-carboxylase: ggcx (124996587).
- Vitamin K1 epoxide => Phylloquinone. Phylloquinone + Oxidized dithiothreitol + H2O <=> Vitamin K1 epoxide + Dithiothreitol (R03511, EC 1.17.4.4). Catalysed by vitamin-K-epoxide reductase (warfarin-sensitive): vkorc1l1 (125021070), vkorc1 (125022023).
- Phylloquinone => Phylloquinol. Phylloquinone + NADH + H+ <=> Phylloquinol + NAD+ (R03816, EC 1.6.5.2). Catalysed by NAD(P)H dehydrogenase (quinone): nqo1 (125005694), 125017748.
- Heme => Heme O. Heme + H2O + trans,trans-Farnesyl diphosphate <=> Heme O + Diphosphate (R07411, EC 2.5.1.141). Catalysed by heme o synthase: cox10 (125022733).
- Heme O => Heme A. Heme O + H2O + 2 Acceptor <=> Heme A + 2 Reduced acceptor (R07412, EC 1.17.99.9). Catalysed by heme a synthase: cox15 (125018798).
- GTP => 7,8-Dihydroneopterin 3'-triphosphate. GTP + H2O <=> 7,8-Dihydroneopterin 3'-triphosphate + Formate (R00424, EC 3.5.4.16). Catalysed by GTP cyclohydrolase IA: gch1 (125005996), 125018677, gch2 (125022088).
- 7,8-Dihydroneopterin 3'-triphosphate => 6-Pyruvoyltetrahydropterin. 7,8-Dihydroneopterin 3'-triphosphate <=> 6-Pyruvoyltetrahydropterin + Triphosphate (R04286, EC 4.2.3.12). Catalysed by 6-pyruvoyltetrahydropterin/6-carboxytetrahydropterin synthase: pts (125022855).
- 6-Pyruvoyltetrahydropterin => Tetrahydrobiopterin. Tetrahydrobiopterin + 2 NADP+ <=> 6-Pyruvoyltetrahydropterin + 2 NADPH + 2 H+ (R08208, EC 1.1.1.153). Catalysed by sepiapterin reductase: spra (124996449), sprb (125011602).
- Menaquinol => 2,3-Epoxymenaquinone. 2,3-Epoxymenaquinone + Gla protein + H2O <=> Menaquinol + Gla protein precursor + CO2 + Oxygen (R09991, EC 4.1.1.90). Catalysed by vitamin K-dependent gamma-carboxylase: ggcx.
- 2,3-Epoxymenaquinone => Menaquinone. 2,3-Epoxymenaquinone + Dithiothreitol <=> Menaquinone + Oxidized dithiothreitol + H2O (R09992, EC 1.17.4.4). Catalysed by vitamin-K-epoxide reductase (warfarin-sensitive): vkorc1l1, vkorc1.
- Menaquinone => Menaquinol. Menaquinone + H+ + NADH <=> Menaquinol + NAD+ (R02964, EC 1.6.5.2). Catalysed by NAD(P)H dehydrogenase (quinone): nqo1, 125017748.
- NAD+ => NADP+. ATP + NAD+ <=> ADP + NADP+ (R00104, EC 2.7.1.23). Catalysed by NAD+ kinase: nadk2 (124996350), nadka (125007712), nadkb (125010411).
- Dihydrofolate <=> Folate. Dihydrofolate + NAD+ <=> Folate + NADH + H+ (R02235, EC 1.5.1.3). Catalysed by dihydrofolate reductase: dhfr, zgc:153031.
- Folate => Tetrahydrofolate. Tetrahydrofolate + 2 NAD+ <=> Folate + 2 NADH + 2 H+ (R00937, EC 1.5.1.3). Catalysed by dihydrofolate reductase: dhfr, zgc:153031.
- Tetrahydrofolate <=> THF-L-glutamate. ATP + Tetrahydrofolate + L-Glutamate <=> ADP + Orthophosphate + THF-L-glutamate (R00942, EC 6.3.2.17). Catalysed by folylpolyglutamate synthase: fpgs, 125012358.
- Folate => Tetrahydrofolate. Tetrahydrofolate + 2 NADP+ <=> Folate + 2 NADPH + 2 H+ (R00940, EC 1.5.1.3). Catalysed by dihydrofolate reductase: dhfr, zgc:153031.
- Dihydrofolate <=> Folate. Dihydrofolate + NADP+ <=> Folate + NADPH + H+ (R02236, EC 1.5.1.3). Catalysed by dihydrofolate reductase: dhfr, zgc:153031.
- Enzyme N6-(dihydrolipoyl)lysine <=> Enzyme N6-(lipoyl)lysine. Enzyme N6-(dihydrolipoyl)lysine + NAD+ <=> Enzyme N6-(lipoyl)lysine + NADH + H+ (R07618, EC 1.8.1.4). Catalysed by dihydrolipoyl dehydrogenase: dldh (125014961).
- beta-Carotene => Retinal. beta-Carotene + Oxygen <=> 2 Retinal (R00032, EC 1.13.11.63). Catalysed by beta-carotene 15,15'-dioxygenase: bco1 (124995733), bco1l (125000656).
- Pyridoxal <=> Pyridoxal phosphate. Pyridoxal phosphate + H2O <=> Pyridoxal + Orthophosphate (R00173, EC 3.1.3.74). Catalysed by pyridoxal phosphatase: 125011905; pyridoxal phosphate phosphatase PHOSPHO2: phospho2 (125006010).
- Pyridoxal <=> Pyridoxal phosphate. ATP + Pyridoxal <=> ADP + Pyridoxal phosphate (R00174, EC 2.7.1.35). Catalysed by pyridoxine kinase: 125018009, pdxkb (125018973).
- L-Methionine => S-Adenosyl-L-methionine. Orthophosphate + Diphosphate + S-Adenosyl-L-methionine <=> ATP + L-Methionine + H2O (R00177, EC 2.5.1.6). Catalysed by S-adenosylmethionine synthetase: mat2aa (124996496), mat2al (124996579), mat2ab (125012167), mat1a (125018440), mat2b (125021765), 125022506.
- Nicotinate => Nicotinate D-ribonucleotide. Nicotinate D-ribonucleotide + Diphosphate + ADP + Orthophosphate <=> Nicotinate + 5-Phospho-alpha-D-ribose 1-diphosphate + ATP + H2O + H+ (R01724, EC 6.3.4.21). Catalysed by nicotinate phosphoribosyltransferase: naprt (125009888).
- Cob(I)alamin => Cobamide coenzyme. ATP + Cob(I)alamin <=> Triphosphate + Cobamide coenzyme (R01492, EC 2.5.1.17). Catalysed by cob(I)alamin adenosyltransferase: mmab.
- Pyridoxine <=> Pyridoxine phosphate. ATP + Pyridoxine <=> ADP + Pyridoxine phosphate (R01909, EC 2.7.1.35). Catalysed by pyridoxine kinase: 125018009, pdxkb.
- Pyridoxine <=> Pyridoxine phosphate. Pyridoxine + Orthophosphate <=> Pyridoxine phosphate + H2O (R01911, EC 3.1.3.74). Catalysed by pyridoxal phosphatase: 125011905; pyridoxal phosphate phosphatase PHOSPHO2: phospho2.
- Retinol <=> Retinal. Retinol + NAD+ <=> Retinal + NADH + H+ (R02124, EC 1.1.1.105). Catalysed by all-trans-retinol dehydrogenase (NAD+): 125010370.
- 3-(4-Hydroxyphenyl)pyruvate => Homogentisate. 3-(4-Hydroxyphenyl)pyruvate + Oxygen <=> Homogentisate + CO2 (R02521, EC 1.13.11.27). Catalysed by 4-hydroxyphenylpyruvate dioxygenase: hpdb (125012721), hpda (125020909).
- L-Cysteine => [Enzyme]-S-sulfanylcysteine. [Enzyme]-cysteine + L-Cysteine <=> [Enzyme]-S-sulfanylcysteine + L-Alanine (R07460, EC 2.8.1.7). Catalysed by cysteine desulfurase: nfs1 (125006256).
- Retinol <=> Retinal. Retinol + NADP+ <=> Retinal + NADPH + H+ (R08379, EC 1.1.1.300). Catalysed by short-chain dehydrogenase/reductase 3: dhrs3b (125007388); retinol dehydrogenase 12: si:dkey-73n8.3 (124995519), zgc:112332 (124995520), rdh12l (124996048), 125005665, 125015435, crdhl (125016328), rdh12 (125023306); retinol dehydrogenase 13: 125023061.
- 7,8-Dihydrobiopterin => Tetrahydrobiopterin. Tetrahydrobiopterin + NADP+ <=> 7,8-Dihydrobiopterin + NADPH + H+ (R11765, EC 1.5.1.3). Catalysed by dihydrofolate reductase: dhfr, zgc:153031.
- THF-polyglutamate <=> THF-polyglutamate. ATP + THF-polyglutamate(n) + L-Glutamate <=> ADP + Orthophosphate + THF-polyglutamate(n+1) (R04241, EC 6.3.2.17). Catalysed by folylpolyglutamate synthase: fpgs, 125012358.
- THF-polyglutamate => Tetrahydrofolate. THF-polyglutamate + (n-1) H2O <=> Tetrahydrofolate + (n-1) L-Glutamate (R04242, EC 3.4.19.9). Catalysed by gamma-glutamyl hydrolase: ggh (124995771), zgc:171566 (125007310), gghl (125012910).

Modules complete in this genome
- Ubiquinone biosynthesis, eukaryotes, 4-hydroxybenzoate + polyprenyl-PP => ubiquinone (M00128)
- Adenine ribonucleotide biosynthesis, IMP => ADP,ATP (M00049)
- Pyrimidine ribonucleotide biosynthesis, UMP => UDP/UTP,CDP/CTP (M00052)
- C1-unit interconversion, eukaryotes (M00141)
- Glutathione biosynthesis, glutamate => glutathione (M00118)
- Coenzyme A biosynthesis, pantothenate => CoA (M00120)
- Heme biosynthesis, animals and fungi, glycine => heme (M00868)
- Tetrahydrobiopterin biosynthesis, GTP => BH4 (M00842)
- Lipoic acid biosynthesis, eukaryotes, octanoyl-ACP => dihydrolipoyl-H (M00882)
- Lipoic acid biosynthesis, animals and bacteria, octanoyl-ACP => dihydrolipoyl-H => dihydrolipoyl-E2 (M00883)
- Molybdenum cofactor biosynthesis, GTP => molybdenum cofactor (M00880)
- NAD biosynthesis, tryptophan => quinolinate => NAD (M00912)
